One subsystem of KBase model GCF_000439435.1, a genome-scale metabolic model of Spiroplasma taiwanense CT-1: 7 reactions and 3 genes.
The model file names no subsystems; reactions are grouped by the subsystem or pathway that their identifiers have in BiGG, VMH, KEGG or MetaCyc, so a group may be only a fragment of its pathway.

reaction | equation | compartment | EC | gene rule | PMID
Methylthioadenosine methylthioribohydrolase | H2O + 5-Methylthioadenosine ⇌ Adenine + 5-Methylthio-D-ribose | cytosol | 3.2.2.16, 3.2.2.9 | STAIW_RS02000 | -
S-Adenosyl-L-homocysteine homocysteinylribohydrolase | H2O + S-Adenosyl-homocysteine ⇌ Adenine + S-Ribosylhomocysteine | cytosol | 3.2.2.9 | STAIW_RS02000 | -
5-Methyltetrahydrofolate:L-homocysteine S-methyltransferase | Homocysteine + 5-Methyltetrahydrofolate → L-Methionine + Tetrahydrofolate | cytosol | 2.1.1.13 | - | -
ATP:L-methionine S-adenosyltransferase | H2O + ATP + L-Methionine → Phosphate + PPi + S-Adenosyl-L-methionine + H+ | cytosol | 2.5.1.6 | STAIW_RS04480 | -
L-methionine:oxidized-thioredoxin S-oxidoreductase | H2O + L-Methionine + trdox ⇌ L-Methionine S-oxide + trdrd | cytosol | 1.8.4.13, 1.8.4.14 | STAIW_RS02395 | -
S-adenosyl-L-methionine methylthioadenosine-lyase (1-aminocyclopropane-1-carboxylate-forming) | H+ + 5-Methylthioadenosine + 1-Aminocyclopropane-1-carboxylate → S-Adenosyl-L-methionine | cytosol | 4.4.1.14 | - | -
L-Cysteine hydrogen-sulfide-lyase (deaminating; pyruvate-forming) | NH3 + Pyruvate + H+ + H2S → H2O + L-Cysteine | cytosol | 4.1.99.1, 4.4.1.1, 4.4.1.28 | - | -

Subsystem: Cysteine and methionine metabolism